One subsystem of SRR9220662.asm1 (Gibbons-Lab/2021_microbiome_course_data), a genome-scale metabolic model of an organism or community that the file does not name: 8 reactions and 7 genes.
The model file names no subsystems; reactions are grouped by the subsystem or pathway that their identifiers have in BiGG, VMH, KEGG or MetaCyc, so a group may be only a fragment of its pathway.

reaction | equation | compartment | EC | gene rule | PMID
Benzyl alcohol dehydrogenase | Benzyl alcohol + Nicotinamide adenine dinucleotide <-> Benzaldehyde + H+ + Nicotinamide adenine dinucleotide - reduced | cytosol | 1.1.1.1, 1.1.1.21, 1.1.1.90 | k141_20_32 | -
Benzaldehyde dehydrogenase | Benzaldehyde + H2O + Nicotinamide adenine dinucleotide <-> Benzoate + 2 H+ + Nicotinamide adenine dinucleotide - reduced | cytosol | 1.2.1.28, 1.2.1.29 | k141_118_338 | -
Benzylsuccinate synthase | Fumarate + Toluene <-> Benzylsuccinate | cytosol | 4.1.99.11 | k141_125_121 and k141_189_23 | -
Benzylsuccinate CoA-transferase | Benzylsuccinate + Succinyl-CoA <-> Benzylsuccinyl-CoA + Succinate | cytosol | 2.8.3.15 | k141_171_62 | -
Benzylsuccinyl-CoA dehydrogenase | Benzylsuccinyl-CoA + Flavin adenine dinucleotide oxidized <-> Flavin adenine dinucleotide reduced + E-Phenylitaconyl-CoA | cytosol | - | - | -
Phenylitaconyl-CoA hydratase | H2O + E-Phenylitaconyl-CoA <-> (Hydroxymethylphenyl)succinyl-CoA | cytosol | 4.2.1.- | k141_73_161 | -
2-[hydroxy(phenyl)methyl]-succinyl-CoA dehydrogenase | (Hydroxymethylphenyl)succinyl-CoA + Nicotinamide adenine dinucleotide <-> H+ + Nicotinamide adenine dinucleotide - reduced + O-Succinylbenzoyl-CoA | cytosol | - | k141_30_58 | -
4-hydroxybenzaldehyde dehydrogenase | 4-Hydroxybenzaldehyde + H2O + Nicotinamide adenine dinucleotide <-> 4-Hydroxybenzoate + 2 H+ + Nicotinamide adenine dinucleotide - reduced | cytosol | 1.2.1.28, 1.2.1.64 | k141_118_338 | -

Subsystem: Aromatic Compound degradation